# Cardiolipin Biosynthesis CL(16:1(9Z)/14:0/18:4(6Z,9Z,12Z,15Z)/22:6(4Z,7Z,10Z,13Z,16Z,19Z)) (SMP0283759)

Organism: Mus musculus
Category: Metabolite Pathway / Metabolic

## Summary
Cardiolipin (CL) is an important component of the inner mitochondrial membrane where it constitutes about 20% of the total lipid composition. It is essential for the optimal function of numerous enzymes that are involved in mitochondrial energy metabolism (Wikipedia). Cardiolipin biosynthesis occurs mainly in the mitochondria, but there also exists an alternative synthesis route for CDP-diacylglycerol that takes place in the endoplasmic reticulum. This second route may supplement this pathway. All membrane-localized enzymes are coloured dark green in the image. First, dihydroxyacetone phosphate (or glycerone phosphate) from glycolysis is used by the cytosolic enzyme glycerol-3-phosphate dehydrogenase [NAD(+)] to synthesize sn-glycerol 3-phosphate. Second, the mitochondrial outer membrane enzyme glycerol-3-phosphate acyltransferase esterifies an acyl-group to the sn-1 position of sn-glycerol 3-phosphate to form 1-acyl-sn-glycerol 3-phosphate (lysophosphatidic acid or LPA). Third, the enzyme 1-acyl-sn-glycerol-3-phosphate acyltransferase converts LPA into phosphatidic acid (PA or 1,2-diacyl-sn-glycerol 3-phosphate) by esterifying an acyl-group to the sn-2 position of the glycerol backbone. PA is then transferred to the inner mitochondrial membrane to continue cardiolipin synthesis. Fourth, magnesium-dependent phosphatidate cytidylyltransferase catalyzes the conversion of PA into CDP-diacylglycerol. Fifth, CDP-diacylglycerol--glycerol-3-phosphate 3-phosphatidyltransferase synthesizes phosphatidylglycerophosphate (PGP). Sixth, phosphatidylglycerophosphatase and protein-tyrosine phosphatase dephosphorylates PGP to form phosphatidylglycerol (PG). Last, cardiolipin synthase catalyzes the synthesis of cardiolipin by transferring a phosphatidyl group from a second CDP-diacylglycerol to PG. It requires a divalent metal cation cofactor.

## Proteins
Glycerol-3-phosphate dehydrogenase [NAD(+)], cytoplasmic (Gpd1, P13707); Glycerol-3-phosphate dehydrogenase [NAD(+)], cytoplasmic (Gpd1, Q5DTS5); 1-Acyl-sn-glycerol-3-phosphate acyltransferase epsilon (Agpat5, Q9D1E8); 1-acyl-sn-glycerol-3-phosphate acyltransferase epsilon (Agpat5, Q8CGN6); Phosphatidate cytidylyltransferase 2 (Cds2, Q99L43); Phosphatidate cytidylyltransferase 2 (Cds2, Q6NSU1); CDP-diacylglycerol--glycerol-3-phosphate 3-phosphatidyltransferase, mitochondrial (Pgs1, Q8BHF7); CDP-diacylglycerol--glycerol-3-phosphate 3-phosphatidyltransferase, mitochondrial (Pgs1, Q8R4R7); Phosphatidylglycerophosphatase and protein-tyrosine phosphatase 1 (Ptpmt1, Q66GT5); Phosphatidylglycerophosphatase and protein-tyrosine phosphatase 1 (Ptpmt1, Q9D622); Glycerol-3-phosphate acyltransferase; Cardiolipin synthase

## Genes in the diagram
Gpam, Crls1

## Metabolites
CDP-DG(16:1(9Z)/14:0); Coenzyme A; Cytidine monophosphate; Cytidine triphosphate; Dihydroxyacetone phosphate; Glycerol 3-phosphate; Hydrogen Ion; LysoPA(16:1(9Z)/0:0); NAD; NADH; PA(16:1(9Z)/14:0); PG(16:0/16:0); PGP(16:1(9Z)/14:0); Phosphate; Pyrophosphate; Tetradecanoyl-CoA ; Water

## Reactions among these elements
1. Dihydroxyacetone phosphate + NADH => Glycerol 3-phosphate + NAD; catalyst: Glycerol-3-phosphate dehydrogenase [NAD(+)], cytoplasmic (Gpd1)

## References
PMID 3027100, PMID 3755721, PMID 3015943, PMID 1721057, PMID 16682971, PMID 16141072